Pathway: Ascorbate and aldarate metabolism - Methanococcus maripaludis C5
KEGG pathway mmq00053
Organism: Methanococcus maripaludis C5 (Prokaryotes > Archaea > Methanobacteriota > Methanococcus)
Derived from the reference map by orthology, which does not show that the pathway is active here.
Class: Metabolism > Carbohydrate metabolism

UDP-GlcA/GalA biosynthesis, UDP-Glc => UDP-GlcA => UDP-GalA (module M00999, complete in this genome):
1) UDP-glucose => UDP-glucuronate. UDP-glucose + H2O + 2 NAD+ <=> UDP-glucuronate + 2 NADH + 2 H+ (R00286, EC 1.1.1.22). Catalysed by UDPglucose 6-dehydrogenase: MmarC5_0495.
2) UDP-glucuronate <=> UDP-D-galacturonate (R01385, EC 5.1.3.6). Catalysed by UDP-glucuronate 4-epimerase: MmarC5_0496.

Modules complete in this genome:
UDP-GlcA/GalA biosynthesis, UDP-Glc => UDP-GlcA => UDP-GalA (M00999)
